Transport, Inner Membrane in Barnesiella intestinihominis YIT 11860
Subsystem of EMBL GEMs Barnesiella intestinihominis YIT 11860, a genome-scale metabolic model of Barnesiella intestinihominis YIT 11860. It holds 100 reactions and 30 genes.
The model file names no subsystems; reactions are grouped by the subsystem or pathway that their identifiers have in BiGG, VMH, KEGG or MetaCyc, so a group may be only a fragment of its pathway.

1. 2-Acyl-sn-glycero-3-phosphatidate (n-C12:0) transporter via facilitated diffusion (periplasm)
   2-dodecanoyl-sn-glycerol 3-phosphate [periplasm] => 2-dodecanoyl-sn-glycerol 3-phosphate [cytosol]

2. 2-Acyl-sn-glycero-3-phosphatidate (n-C14:0) transporter via facilitated diffusion (periplasm)
   2-tetradecanoyl-sn-glycerol 3-phosphate [periplasm] => 2-tetradecanoyl-sn-glycerol 3-phosphate [cytosol]

3. 2-Acyl-sn-glycero-3-phosphatidate (n-C14:1) transporter via facilitated diffusion (periplasm)
   2-tetradec-7-enoyl-sn-glycerol 3-phosphate [periplasm] => 2-tetradec-7-enoyl-sn-glycerol 3-phosphate [cytosol]

4. 2-Acyl-sn-glycero-3-phosphatidate (n-C18:1) transporter via facilitated diffusion (periplasm)
   2-octadec-11-enoyl-sn-glycerol 3-phosphate [periplasm] => 2-octadec-11-enoyl-sn-glycerol 3-phosphate [cytosol]

5. 2-Acyl-sn-glycero-3-phosphoethanolamine (n-C12:0) transporter via facilitated diffusion (periplasm)
   2-Acyl-sn-glycero-3-phosphoethanolamine (n-C12:0) [periplasm] => 2-Acyl-sn-glycero-3-phosphoethanolamine (n-C12:0) [cytosol]

6. 2-Acyl-sn-glycero-3-phosphoethanolamine (n-C14:0) transporter via facilitated diffusion (periplasm)
   2-Acyl-sn-glycero-3-phosphoethanolamine (n-C14:0) [periplasm] => 2-Acyl-sn-glycero-3-phosphoethanolamine (n-C14:0) [cytosol]

7. 2-Acyl-sn-glycero-3-phosphoethanolamine (n-C14:1) transporter via facilitated diffusion (periplasm)
   2-Acyl-sn-glycero-3-phosphoethanolamine (n-C14:1) [periplasm] => 2-Acyl-sn-glycero-3-phosphoethanolamine (n-C14:1) [cytosol]

8. 2-Acyl-sn-glycero-3-phosphoethanolamine (n-C16:0) transporter via facilitated diffusion (periplasm)
   2-Acyl-sn-glycero-3-phosphoethanolamine (n-C16:0) [periplasm] => 2-Acyl-sn-glycero-3-phosphoethanolamine (n-C16:0) [cytosol]

9. 2-Acyl-sn-glycero-3-phosphoethanolamine (n-C16:1) transporter via facilitated diffusion (periplasm)
   2-Acyl-sn-glycero-3-phosphoethanolamine (n-C16:1) [periplasm] => 2-Acyl-sn-glycero-3-phosphoethanolamine (n-C16:1) [cytosol]

10. 2-Acyl-sn-glycero-3-phosphoethanolamine (n-C18:0) transporter via facilitated diffusion (periplasm)
   2-Acyl-sn-glycero-3-phosphoethanolamine (n-C18:0) [periplasm] => 2-Acyl-sn-glycero-3-phosphoethanolamine (n-C18:0) [cytosol]

11. 2-Acyl-sn-glycero-3-phosphoethanolamine (n-C18:1) transporter via facilitated diffusion (periplasm)
   2-Acyl-sn-glycero-3-phosphoethanolamine (n-C18:1) [periplasm] => 2-Acyl-sn-glycero-3-phosphoethanolamine (n-C18:1) [cytosol]

12. 2-Acyl-sn-glycero-3-phosphoglycerol (n-C12:0) transporter via facilitated diffusion (periplasm)
   2-Acyl-sn-glycero-3-phosphoglycerol (n-C12:0) [periplasm] => 2-Acyl-sn-glycero-3-phosphoglycerol (n-C12:0) [cytosol]

13. 2-Acyl-sn-glycero-3-phosphoglycerol (n-C14:0) transporter via facilitated diffusion (periplasm)
   2-Acyl-sn-glycero-3-phosphoglycerol (n-C14:0) [periplasm] => 2-Acyl-sn-glycero-3-phosphoglycerol (n-C14:0) [cytosol]

14. 2-Acyl-sn-glycero-3-phosphoglycerol (n-C14:1) transporter via facilitated diffusion (periplasm)
   2-Acyl-sn-glycero-3-phosphoglycerol (n-C14:1) [periplasm] => 2-Acyl-sn-glycero-3-phosphoglycerol (n-C14:1) [cytosol]

15. 2-Acyl-sn-glycero-3-phosphoglycerol (n-C16:0) transporter via facilitated diffusion (periplasm)
   2-Acyl-sn-glycero-3-phosphoglycerol (n-C16:0) [periplasm] => 2-Acyl-sn-glycero-3-phosphoglycerol (n-C16:0) [cytosol]

16. 2-Acyl-sn-glycero-3-phosphoglycerol (n-C16:1) transporter via facilitated diffusion (periplasm)
   2-Acyl-sn-glycero-3-phosphoglycerol (n-C16:1) [periplasm] => 2-Acyl-sn-glycero-3-phosphoglycerol (n-C16:1) [cytosol]

17. 2-Acyl-sn-glycero-3-phosphoglycerol (n-C18:0) transporter via facilitated diffusion (periplasm)
   2-Acyl-sn-glycero-3-phosphoglycerol (n-C18:0) [periplasm] => 2-Acyl-sn-glycero-3-phosphoglycerol (n-C18:0) [cytosol]

18. 2-Acyl-sn-glycero-3-phosphoglycerol (n-C18:1) transporter via facilitated diffusion (periplasm)
   2-Acyl-sn-glycero-3-phosphoglycerol (n-C18:1) [periplasm] => 2-Acyl-sn-glycero-3-phosphoglycerol (n-C18:1) [cytosol]

19. 4 hydroxyphenylacetate transport in via proton symport periplasm
   H+ [periplasm] + 4-Hydroxyphenylacetate [periplasm] => H+ [cytosol] + 4-Hydroxyphenylacetate [cytosol]

20. Adenosine transport in via proton symport (periplasm)
   Adenosine [periplasm] + H+ [periplasm] <=> Adenosine [cytosol] + H+ [cytosol]
   Genes: HMPREF9448_RS10725 [WP_040296173_1]

21. D-alanyl-D-alanine (DalaDala) transport via ABC system (periplasm)
   ATP [cytosol] + H2O [cytosol] + D-Alanyl-D-alanine [periplasm] => ADP [cytosol] + D-Alanyl-D-alanine [cytosol] + H+ [cytosol] + Phosphate [cytosol]

22. L-aspartate transport in via proton symport (periplasm)
   L-Aspartate [periplasm] + H+ [periplasm] => L-Aspartate [cytosol] + H+ [cytosol]
   Genes: HMPREF9448_RS03610 [WP_008861229_1]

23. Calcium transport via ABC system (periplasm), EC 3.6.3.8
   ATP [cytosol] + H2O [cytosol] + Calcium [periplasm] => ADP [cytosol] + Calcium [cytosol] + H+ [cytosol] + Phosphate [cytosol]
   Genes: HMPREF9448_RS04345 [WP_008861380_1]

24. Cadmium (Cd+2) transport out via proton antiport (periplasm)
   Cadmium [cytosol] + H+ [periplasm] + Potassium [periplasm] => H+ [cytosol] + Potassium [cytosol] + Cadmium [periplasm]
   Genes: HMPREF9448_RS03155 [WP_008861144_1] and HMPREF9448_RS11580 [WP_008862761_1] and HMPREF9448_RS11585 [WP_008862762_1] and HMPREF9448_RS11590 [WP_008862763_1]

25. CO2 transporter via diffusion (periplasm)
   CO2 [periplasm] <=> CO2 [cytosol]
   Genes: none (spontaneous)

26. Cobalt transport out via proton antiporter (periplasm)
   Co2+ [cytosol] + H+ [periplasm] + Potassium [periplasm] => H+ [cytosol] + Potassium [cytosol] + Co2+ [periplasm]
   Genes: HMPREF9448_RS03155 [WP_008861144_1] and HMPREF9448_RS11580 [WP_008862761_1] and HMPREF9448_RS11585 [WP_008862762_1] and HMPREF9448_RS11590 [WP_008862763_1]

27. Cytidine transport in via proton symport (periplasm)
   Cytidine [periplasm] + H+ [periplasm] <=> Cytidine [cytosol] + H+ [cytosol]
   Genes: HMPREF9448_RS10725 [WP_040296173_1]

28. Deoxyadenosine transport in via proton symport (periplasm)
   Deoxyadenosine [periplasm] + H+ [periplasm] => Deoxyadenosine [cytosol] + H+ [cytosol]
   Genes: HMPREF9448_RS10725 [WP_040296173_1]

29. D-alanine transport in via proton symport (periplasm)
   D-Alanine [periplasm] + H+ [periplasm] => D-Alanine [cytosol] + H+ [cytosol]

30. Deoxycytidine transport in via proton symport (periplasm)
   Deoxycytidine [periplasm] + H+ [periplasm] => Deoxycytidine [cytosol] + H+ [cytosol]
   Genes: HMPREF9448_RS10725 [WP_040296173_1]

31. Deoxyguanosine transport in via proton symport (periplasm)
   Deoxyguanosine [periplasm] + H+ [periplasm] => Deoxyguanosine [cytosol] + H+ [cytosol]
   Genes: HMPREF9448_RS10725 [WP_040296173_1]

32. Deoxyinosine transport in via proton symport (periplasm)
   Deoxyinosine [periplasm] + H+ [periplasm] => Deoxyinosine [cytosol] + H+ [cytosol]
   Genes: HMPREF9448_RS10725 [WP_040296173_1]

33. Deoxyuridine transport in via proton symport (periplasm)
   Deoxyuridine [periplasm] + H+ [periplasm] => Deoxyuridine [cytosol] + H+ [cytosol]
   Genes: HMPREF9448_RS10725 [WP_040296173_1]

34. Ethanol reversible transport via diffusion (periplasm)
   Ethanol [periplasm] <=> Ethanol [cytosol]
   Genes: none (spontaneous)

35. Iron(II) transport out via antiport (periplasm)
   Fe2+ [cytosol] + H+ [periplasm] + Potassium [periplasm] => H+ [cytosol] + Potassium [cytosol] + Fe2+ [periplasm]
   Genes: HMPREF9448_RS03155 [WP_008861144_1] and HMPREF9448_RS11580 [WP_008862761_1] and HMPREF9448_RS11585 [WP_008862762_1] and HMPREF9448_RS11590 [WP_008862763_1]

36. D-galactose transport in via proton symport (periplasm)
   D-Galactose [periplasm] + H+ [periplasm] => D-Galactose [cytosol] + H+ [cytosol]
   Genes: HMPREF9448_RS05370 [WP_040296073_1]

37. D-gluconate transport via proton symport, reversible (periplasm)
   D-Gluconate [periplasm] + H+ [periplasm] <=> D-Gluconate [cytosol] + H+ [cytosol]
   Genes: HMPREF9448_RS13035 [WP_008863045_1]

38. D-glucose transport in via proton symport (periplasm)
   D-Glucose [periplasm] + H+ [periplasm] => D-Glucose [cytosol] + H+ [cytosol]
   Genes: HMPREF9448_RS02245 [WP_008860957_1] or HMPREF9448_RS05370 [WP_040296073_1]

39. D-glucuronate transport via proton symport, reversible (periplasm)
   D-Glucuronate [periplasm] + H+ [periplasm] <=> D-Glucuronate [cytosol] + H+ [cytosol]

40. 4-aminobutyrate/glutamate antiport (periplasm)
   4-Aminobutanoate [cytosol] + L-Glutamate [periplasm] <=> L-Glutamate [cytosol] + 4-Aminobutanoate [periplasm]
   Genes: gadC [WP_008860814_1]

41. L-glutamate transport via proton symport, reversible (periplasm)
   L-Glutamate [periplasm] + H+ [periplasm] <=> L-Glutamate [cytosol] + H+ [cytosol]
   Genes: HMPREF9448_RS03610 [WP_008861229_1]

42. Glycerol-3-phosphate : phosphate antiporter (periplasm)
   Phosphate [cytosol] + Glycerol 3-phosphate [periplasm] => Glycerol 3-phosphate [cytosol] + Phosphate [periplasm]
   Genes: glpT [WP_008861408_1]

43. Glycerol transport via channel (periplasm)
   Glycerol [cytosol] <=> Glycerol [periplasm]
   Genes: none (spontaneous)

44. Guanosine transport in via proton symport (periplasm)
   Guanosine [periplasm] + H+ [periplasm] => Guanosine [cytosol] + H+ [cytosol]
   Genes: HMPREF9448_RS10725 [WP_040296173_1]

45. H2O transport via diffusion (periplasm)
   H2O [periplasm] <=> H2O [cytosol]
   Genes: WP_008860840.1 (can also be spontaneous)

46. Hexanoate transport via proton symport, reversible (periplasm)
   H+ [periplasm] + Hexanoate (n-C6:0) [periplasm] <=> H+ [cytosol] + Hexanoate (n-C6:0) [cytosol]

47. Na+/myo-inositol symporter (periplasm)
   Myo-Inositol [periplasm] + Sodium [periplasm] => Myo-Inositol [cytosol] + Sodium [cytosol]
   Genes: HMPREF9448_RS04715 [WP_008861455_1]

48. Inosine transport in via proton symport (periplasm)
   H+ [periplasm] + Inosine [periplasm] <=> H+ [cytosol] + Inosine [cytosol]
   Genes: HMPREF9448_RS10725 [WP_040296173_1]

49. KDO(2)-lipid IV A transport via ABC system (periplasm)
   ATP [cytosol] + H2O [cytosol] + KDO(2)-lipid IV(A) [cytosol] => ADP [cytosol] + H+ [cytosol] + Phosphate [cytosol] + KDO(2)-lipid IV(A) [periplasm]
   Genes: HMPREF9448_RS03925 [WP_040295870_1] or uvrA [WP_040296036_1]

50. Lactose transport via proton aniport (periplasm)
   Lactose [cytosol] + H+ [periplasm] => H+ [cytosol] + Lactose [periplasm]
   Genes: araJ [WP_008861849_1]

51. L-leucine reversible transport via proton symport (periplasm)
   H+ [periplasm] + L-Leucine [periplasm] <=> H+ [cytosol] + L-Leucine [cytosol]

52. Methanol reversible transport via diffusion (periplasm)
   Methanol [periplasm] <=> Methanol [cytosol]
   Genes: none (spontaneous)

53. Nickel transport out via antiport (periplasm)
   Nickel [cytosol] + H+ [periplasm] + Potassium [periplasm] => H+ [cytosol] + Potassium [cytosol] + Nickel [periplasm]
   Genes: HMPREF9448_RS03155 [WP_008861144_1] and HMPREF9448_RS11580 [WP_008862761_1] and HMPREF9448_RS11585 [WP_008862762_1] and HMPREF9448_RS11590 [WP_008862763_1]

54. Nitrate transport in via proton symport (periplasm)
   H+ [periplasm] + Nitrate [periplasm] => H+ [cytosol] + Nitrate [cytosol]
   Genes: HMPREF9448_RS09925 [WP_008862434_1]

55. Phosphatidate transport via ABC system (n-C12:0, periplasm)
   ATP [cytosol] + H2O [cytosol] + 1,2-didodecanoyl-sn-glycerol 3-phosphate [cytosol] => ADP [cytosol] + H+ [cytosol] + Phosphate [cytosol] + 1,2-didodecanoyl-sn-glycerol 3-phosphate [periplasm]
   Genes: HMPREF9448_RS03925 [WP_040295870_1] or uvrA [WP_040296036_1]

56. Phosphatidate transport via ABC system (n-C14:0, periplasm)
   ATP [cytosol] + H2O [cytosol] + 1,2-ditetradecanoyl-sn-glycerol 3-phosphate [cytosol] => ADP [cytosol] + H+ [cytosol] + Phosphate [cytosol] + 1,2-ditetradecanoyl-sn-glycerol 3-phosphate [periplasm]
   Genes: HMPREF9448_RS03925 [WP_040295870_1] or uvrA [WP_040296036_1]

57. Phosphatidate transport via ABC system (n-C14:1, periplasm)
   ATP [cytosol] + H2O [cytosol] + 1,2-ditetradec-7-enoyl-sn-glycerol 3-phosphate [cytosol] => ADP [cytosol] + H+ [cytosol] + Phosphate [cytosol] + 1,2-ditetradec-7-enoyl-sn-glycerol 3-phosphate [periplasm]
   Genes: HMPREF9448_RS03925 [WP_040295870_1] or uvrA [WP_040296036_1]

58. Phosphatidate transport via ABC system (n-C16:0, periplasm)
   ATP [cytosol] + H2O [cytosol] + 1,2-dihexadecanoyl-sn-glycerol 3-phosphate [cytosol] => ADP [cytosol] + H+ [cytosol] + Phosphate [cytosol] + 1,2-dihexadecanoyl-sn-glycerol 3-phosphate [periplasm]
   Genes: HMPREF9448_RS03925 [WP_040295870_1] or uvrA [WP_040296036_1]

59. Phosphatidate transport via ABC system (n-C16:1, periplasm)
   ATP [cytosol] + H2O [cytosol] + 1,2-dihexadec-9-enoyl-sn-glycerol 3-phosphate [cytosol] => ADP [cytosol] + H+ [cytosol] + Phosphate [cytosol] + 1,2-dihexadec-9-enoyl-sn-glycerol 3-phosphate [periplasm]
   Genes: HMPREF9448_RS03925 [WP_040295870_1] or uvrA [WP_040296036_1]

60. Phosphatidate transport via ABC system (n-C18:0, periplasm)
   ATP [cytosol] + H2O [cytosol] + 1,2-dioctadecanoyl-sn-glycerol 3-phosphate [cytosol] => ADP [cytosol] + H+ [cytosol] + Phosphate [cytosol] + 1,2-dioctadecanoyl-sn-glycerol 3-phosphate [periplasm]
   Genes: HMPREF9448_RS03925 [WP_040295870_1] or uvrA [WP_040296036_1]

61. Phosphatidate transport via ABC system (n-C18:1, periplasm)
   ATP [cytosol] + H2O [cytosol] + 1,2-dioctadec-11-enoyl-sn-glycerol 3-phosphate [cytosol] => ADP [cytosol] + H+ [cytosol] + Phosphate [cytosol] + 1,2-dioctadec-11-enoyl-sn-glycerol 3-phosphate [periplasm]
   Genes: HMPREF9448_RS03925 [WP_040295870_1] or uvrA [WP_040296036_1]

62. Phosphatidylethanolamine transport via ABC system (n-C12:0, periplasm)
   ATP [cytosol] + H2O [cytosol] + Phosphatidylethanolamine (didodecanoyl, n-C12:0) [cytosol] => ADP [cytosol] + H+ [cytosol] + Phosphate [cytosol] + Phosphatidylethanolamine (didodecanoyl, n-C12:0) [periplasm]
   Genes: HMPREF9448_RS03925 [WP_040295870_1] or uvrA [WP_040296036_1]

63. Phosphatidylethanolamine transport via ABC system (n-C14:0, periplasm)
   ATP [cytosol] + H2O [cytosol] + Phosphatidylethanolamine (ditetradecanoyl, n-C14:0) [cytosol] => ADP [cytosol] + H+ [cytosol] + Phosphate [cytosol] + Phosphatidylethanolamine (ditetradecanoyl, n-C14:0) [periplasm]
   Genes: HMPREF9448_RS03925 [WP_040295870_1] or uvrA [WP_040296036_1]

64. Phosphatidylethanolamine transport via ABC system (n-C14:1, periplasm)
   ATP [cytosol] + H2O [cytosol] + Phosphatidylethanolamine (ditetradec-7-enoyl, n-C14:1) [cytosol] => ADP [cytosol] + H+ [cytosol] + Phosphate [cytosol] + Phosphatidylethanolamine (ditetradec-7-enoyl, n-C14:1) [periplasm]
   Genes: HMPREF9448_RS03925 [WP_040295870_1] or uvrA [WP_040296036_1]

65. Phosphatidylethanolamine transport via ABC system (n-C16:0, periplasm)
   ATP [cytosol] + H2O [cytosol] + Phosphatidylethanolamine (dihexadecanoyl, n-C16:0) [cytosol] => ADP [cytosol] + H+ [cytosol] + Phosphate [cytosol] + Phosphatidylethanolamine (dihexadecanoyl, n-C16:0) [periplasm]
   Genes: HMPREF9448_RS03925 [WP_040295870_1] or uvrA [WP_040296036_1]

66. Phosphatidylethanolamine transport via ABC system (n-C16:1, periplasm)
   ATP [cytosol] + H2O [cytosol] + Phosphatidylethanolamine (dihexadec-9enoyl, n-C16:1) [cytosol] => ADP [cytosol] + H+ [cytosol] + Phosphate [cytosol] + Phosphatidylethanolamine (dihexadec-9enoyl, n-C16:1) [periplasm]
   Genes: HMPREF9448_RS03925 [WP_040295870_1] or uvrA [WP_040296036_1]

67. Phosphatidylethanolamine transport via ABC system (n-C18:0, periplasm)
   ATP [cytosol] + H2O [cytosol] + Phosphatidylethanolamine (dioctadecanoyl, n-C18:0) [cytosol] => ADP [cytosol] + H+ [cytosol] + Phosphate [cytosol] + Phosphatidylethanolamine (dioctadecanoyl, n-C18:0) [periplasm]
   Genes: HMPREF9448_RS03925 [WP_040295870_1] or uvrA [WP_040296036_1]

68. Phosphatidylethanolamine transport via ABC system (n-C18:1, periplasm)
   ATP [cytosol] + H2O [cytosol] + Phosphatidylethanolamine (dioctadec-11-enoyl, n-C18:1) [cytosol] => ADP [cytosol] + H+ [cytosol] + Phosphate [cytosol] + Phosphatidylethanolamine (dioctadec-11-enoyl, n-C18:1) [periplasm]
   Genes: HMPREF9448_RS03925 [WP_040295870_1] or uvrA [WP_040296036_1]

69. Phosphatidylglycerol transport via ABC system (n-C12:0, periplasm)
   ATP [cytosol] + H2O [cytosol] + Phosphatidylglycerol (didodecanoyl, n-C12:0) [cytosol] => ADP [cytosol] + H+ [cytosol] + Phosphate [cytosol] + Phosphatidylglycerol (didodecanoyl, n-C12:0) [periplasm]
   Genes: HMPREF9448_RS03925 [WP_040295870_1] or uvrA [WP_040296036_1]

70. Phosphatidylglycerol transport via ABC system (n-C14:0, periplasm)
   ATP [cytosol] + H2O [cytosol] + Phosphatidylglycerol (ditetradecanoyl, n-C14:0) [cytosol] => ADP [cytosol] + H+ [cytosol] + Phosphate [cytosol] + Phosphatidylglycerol (ditetradecanoyl, n-C14:0) [periplasm]
   Genes: HMPREF9448_RS03925 [WP_040295870_1] or uvrA [WP_040296036_1]

71. Phosphatidylglycerol transport via ABC system (n-C14:1, periplasm)
   ATP [cytosol] + H2O [cytosol] + Phosphatidylglycerol (ditetradec-7-enoyl, n-C14:1) [cytosol] => ADP [cytosol] + H+ [cytosol] + Phosphate [cytosol] + Phosphatidylglycerol (ditetradec-7-enoyl, n-C14:1) [periplasm]
   Genes: HMPREF9448_RS03925 [WP_040295870_1] or uvrA [WP_040296036_1]

72. Phosphatidylglycerol transport via ABC system (n-C16:0, periplasm)
   ATP [cytosol] + H2O [cytosol] + Phosphatidylglycerol (dihexadecanoyl, n-C16:0) [cytosol] => ADP [cytosol] + H+ [cytosol] + Phosphate [cytosol] + Phosphatidylglycerol (dihexadecanoyl, n-C16:0) [periplasm]
   Genes: HMPREF9448_RS03925 [WP_040295870_1] or uvrA [WP_040296036_1]

73. Phosphatidylglycerol transport via ABC system (n-C16:1, periplasm)
   ATP [cytosol] + H2O [cytosol] + Phosphatidylglycerol (dihexadec-9-enoyl, n-C16:1) [cytosol] => ADP [cytosol] + H+ [cytosol] + Phosphate [cytosol] + Phosphatidylglycerol (dihexadec-9-enoyl, n-C16:1) [periplasm]
   Genes: HMPREF9448_RS03925 [WP_040295870_1] or uvrA [WP_040296036_1]

74. Phosphatidylglycerol transport via ABC system (n-C18:0, periplasm)
   ATP [cytosol] + H2O [cytosol] + Phosphatidylglycerol (dioctadecanoyl, n-C18:0) [cytosol] => ADP [cytosol] + H+ [cytosol] + Phosphate [cytosol] + Phosphatidylglycerol (dioctadecanoyl, n-C18:0) [periplasm]
   Genes: HMPREF9448_RS03925 [WP_040295870_1] or uvrA [WP_040296036_1]

75. Phosphatidylglycerol transport via ABC system (n-C18:1, periplasm)
   ATP [cytosol] + H2O [cytosol] + Phosphatidylglycerol (dioctadec-11-enoyl, n-C18:1) [cytosol] => ADP [cytosol] + H+ [cytosol] + Phosphate [cytosol] + Phosphatidylglycerol (dioctadec-11-enoyl, n-C18:1) [periplasm]
   Genes: HMPREF9448_RS03925 [WP_040295870_1] or uvrA [WP_040296036_1]

76. Phosphatidylglycerophosphate transport via ABC system (n-C12:0, periplasm)
   ATP [cytosol] + H2O [cytosol] + Phosphatidylglycerophosphate (didodecanoyl, n-C12:0) [cytosol] => ADP [cytosol] + H+ [cytosol] + Phosphate [cytosol] + Phosphatidylglycerophosphate (didodecanoyl, n-C12:0) [periplasm]
   Genes: HMPREF9448_RS03925 [WP_040295870_1] or uvrA [WP_040296036_1]

77. Phosphatidylglycerophosphate transport via ABC system (n-C14:0, periplasm)
   ATP [cytosol] + H2O [cytosol] + Phosphatidylglycerophosphate (ditetradecanoyl, n-C14:0) [cytosol] => ADP [cytosol] + H+ [cytosol] + Phosphate [cytosol] + Phosphatidylglycerophosphate (ditetradecanoyl, n-C14:0) [periplasm]
   Genes: HMPREF9448_RS03925 [WP_040295870_1] or uvrA [WP_040296036_1]

78. Phosphatidylglycerophosphate transport via ABC system (n-C16:0, periplasm)
   ATP [cytosol] + H2O [cytosol] + Phosphatidylglycerophosphate (dihexadecanoyl, n-C16:0) [cytosol] => ADP [cytosol] + H+ [cytosol] + Phosphate [cytosol] + Phosphatidylglycerophosphate (dihexadecanoyl, n-C16:0) [periplasm]
   Genes: HMPREF9448_RS03925 [WP_040295870_1] or uvrA [WP_040296036_1]

79. Phosphatidylglycerophosphate transport via ABC system (n-C18:0, periplasm)
   ATP [cytosol] + H2O [cytosol] + Phosphatidylglycerophosphate (dioctadecanoyl, n-C18:0) [cytosol] => ADP [cytosol] + H+ [cytosol] + Phosphate [cytosol] + Phosphatidylglycerophosphate (dioctadecanoyl, n-C18:0) [periplasm]
   Genes: HMPREF9448_RS03925 [WP_040295870_1] or uvrA [WP_040296036_1]

80. Phosphatidylglycerophosphate transport via ABC system (n-C18:1, periplasm)
   ATP [cytosol] + H2O [cytosol] + Phosphatidylglycerophosphate (dioctadec-11-enoyl, n-C18:1) [cytosol] => ADP [cytosol] + H+ [cytosol] + Phosphate [cytosol] + Phosphatidylglycerophosphate (dioctadec-11-enoyl, n-C18:1) [periplasm]
   Genes: HMPREF9448_RS03925 [WP_040295870_1] or uvrA [WP_040296036_1]

81. Inorganic diphosphatase (one proton translocation) (periplasm), EC 3.6.1.1
   H2O [cytosol] + Diphosphate [cytosol] => 2 Phosphate [cytosol] + H+ [periplasm]
   Genes: HMPREF9448_RS02145 [WP_008860939_1]

82. H+/Propionate symporter (periplasm)
   H+ [periplasm] + Propionate (n-C3:0) [periplasm] => H+ [cytosol] + Propionate (n-C3:0) [cytosol]

83. L-Prolinylglycine (Pro-Gly) transport via ABC system (periplasm)
   ATP [cytosol] + H2O [cytosol] + L-Prolinylglycine [periplasm] => ADP [cytosol] + H+ [cytosol] + Phosphate [cytosol] + L-Prolinylglycine [cytosol]

84. L-rhamnose transport via proton symport (periplasm)
   H+ [periplasm] + L-Rhamnose [periplasm] => H+ [cytosol] + L-Rhamnose [cytosol]
   Genes: rhaT [WP_008861418_1]

85. D-tartrate transport via proton symport (3 H) (periplasm)
   3 H+ [periplasm] + D-tartrate [periplasm] => 3 H+ [cytosol] + D-tartrate [cytosol]

86. Thymidine transport in via proton symport (periplasm)
   H+ [periplasm] + Thymidine [periplasm] <=> H+ [cytosol] + Thymidine [cytosol]
   Genes: HMPREF9448_RS10725 [WP_040296173_1]

87. Toluene transport via diffusion
   Toluene [periplasm] <=> Toluene [cytosol]

88. Urea transport via facilitate diffusion (periplasm)
   Urea [periplasm] <=> Urea [cytosol]
   Genes: HMPREF9448_RS09485 [WP_040296208_1]

89. Uridine transport in via proton symport (periplasm)
   H+ [periplasm] + Uridine [periplasm] <=> H+ [cytosol] + Uridine [cytosol]
   Genes: HMPREF9448_RS10725 [WP_040296173_1]

90. Xanthosine transport via proton symport (periplasm)
   H+ [periplasm] + Xanthosine [periplasm] <=> H+ [cytosol] + Xanthosine [cytosol]
   Genes: HMPREF9448_RS10725 [WP_040296173_1]

91. D-xylose transport in via proton symport (periplasm)
   H+ [periplasm] + D-Xylose [periplasm] => H+ [cytosol] + D-Xylose [cytosol]
   Genes: HMPREF9448_RS02245 [WP_008860957_1] or HMPREF9448_RS11140 [WP_008862673_1]

92. Zinc transport out via antiport (periplasm)
   Zinc [cytosol] + H+ [periplasm] + Potassium [periplasm] => H+ [cytosol] + Potassium [cytosol] + Zinc [periplasm]
   Genes: HMPREF9448_RS03155 [WP_008861144_1] and HMPREF9448_RS11580 [WP_008862761_1] and HMPREF9448_RS11585 [WP_008862762_1] and HMPREF9448_RS11590 [WP_008862763_1]

93. L-arabinose transport via proton symport (periplasm)
   L-Arabinose [periplasm] + H+ [periplasm] <=> L-Arabinose [cytosol] + H+ [cytosol]
   Genes: HMPREF9448_RS05370 [WP_040296073_1]

94. L-arabinose transport via proton antiport (periplasm)
   L-Arabinose [cytosol] + H+ [periplasm] => H+ [cytosol] + L-Arabinose [periplasm]
   Genes: araJ [WP_008861849_1]

95. Chromate transport via ABC system (periplasm)
   ATP [cytosol] + H2O [cytosol] + Chromate [periplasm] => ADP [cytosol] + H+ [cytosol] + Phosphate [cytosol] + Chromate [cytosol]

96. Chromate transport out via proton antiport (cytoplasm to periplasm)
   H+ [periplasm] + Chromate [cytosol] => H+ [cytosol] + Chromate [periplasm]
   Genes: HMPREF9448_RS08085 [WP_008862111_1] and WP_008862112.1

97. D-arabinose transport via proton symport (periplasm)
   H+ [periplasm] + D Arabinose [periplasm] => H+ [cytosol] + D Arabinose [cytosol]
   Genes: HMPREF9448_RS05370 [WP_040296073_1]

98. D-arabinose transport via proton antiport (periplasm)
   H+ [periplasm] + D Arabinose [cytosol] => H+ [cytosol] + D Arabinose [periplasm]
   Genes: araJ [WP_008861849_1]

99. Indole transport via proton symport, irreversible (periplasm)
   H+ [cytosol] + Indole [cytosol] => H+ [periplasm] + Indole [periplasm]
   Genes: HMPREF9448_RS00420 [WP_008860716_1] or HMPREF9448_RS06565 [WP_008861802_1] or WP_040296039.1 or (HMPREF9448_RS08040 [WP_008862102_1] and WP_040296039.1) or (HMPREF9448_RS06590 [WP_008861807_1] and HMPREF9448_RS08040 [WP_008862102_1] and WP_040296039.1) or (HMPREF9448_RS06590 [WP_008861807_1] and WP_040296039.1 and WP_051008912.1)

100. Indole transport via proton symport, reversible (periplasm)
   H+ [periplasm] + Indole [periplasm] <=> H+ [cytosol] + Indole [cytosol]